Alanine, aspartate and glutamate metabolism in Lactobacillus sp. HMSC075D02
Subsystem of Lactobacillus sp. HMSC075D02 (Tjmoutinho/Lactobacillus), a genome-scale metabolic model of Lactobacillus sp. HMSC075D02. It holds 12 reactions and 13 genes.
The model file names no subsystems; reactions are grouped by the subsystem or pathway that their identifiers have in BiGG, VMH, KEGG or MetaCyc, so a group may be only a fragment of its pathway.

1. Succinate-semialdehyde:NADP+ oxidoreductase (rxn00509_c), EC 1.2.1.16, 1.2.1.79
   H2O + NADP + 4-Oxobutanoate -> NADPH + Succinate + 2 H+  (cytosol)
   Genes: 1739469_._3_._peg_._517

2. N-Acetyl-L-aspartate amidohydrolase (rxn00345_c), EC 3.5.1.15
   H2O + N-Acetyl-L-aspartate <-> Acetate + L-Aspartate  (cytosol)
   Genes: 1739469_._3_._peg_._676

3. L-Aspartate:2-oxoglutarate aminotransferase (rxn00260_c), EC 2.6.1.1
   2-Oxoglutarate + L-Aspartate <-> L-Glutamate + Oxaloacetate  (cytosol)
   Genes: 1739469_._3_._peg_._1794 or 1739469_._3_._peg_._2001

4. L-Glutamate:ammonia ligase (ADP-forming) (rxn00187_c), EC 6.3.1.2
   ATP + NH3 + L-Glutamate -> ADP + Phosphate + L-Glutamine + H+  (cytosol)
   Genes: 1739469_._3_._peg_._853

5. L-Glutamate:NADP+ oxidoreductase (transaminating) (rxn00085_c), EC 1.4.1.13
   NADP + 2 L-Glutamate <-> NADPH + 2-Oxoglutarate + L-Glutamine + H+  (cytosol)
   Genes: 1739469_._3_._peg_._2838 and 1739469_._3_._peg_._2839

6. L-Glutamate:NADP+ oxidoreductase (deaminating) (rxn00184_c), EC 1.4.1.3, 1.4.1.4
   H2O + NADP + L-Glutamate <-> NADPH + NH3 + 2-Oxoglutarate + H+  (cytosol)
   Genes: 1739469_._3_._peg_._1179

7. L-Citrulline:L-aspartate ligase (AMP-forming) (rxn01434_c), EC 6.3.4.5
   ATP + L-Aspartate + Citrulline <-> PPi + AMP + 2 H+ + L-Argininosuccinate  (cytosol)
   Genes: 1739469_._3_._peg_._620

8. 2-(Nomega-L-arginino)succinate arginine-lyase (fumarate-forming) (rxn00802_c), EC 4.3.2.1
   L-Argininosuccinate <-> L-Arginine + Fumarate  (cytosol)
   Genes: 1739469_._3_._peg_._619

9. L-Aspartate ammonia-lyase (rxn00347_c), EC 3.5.1.38, 4.3.1.1
   L-Aspartate <-> NH3 + Fumarate  (cytosol)
   Genes: 1739469_._3_._peg_._3050

10. Succinate-semialdehyde:NAD+ oxidoreductase (rxn00508_c), EC 1.2.1.16, 1.2.1.24
   H2O + NAD + 4-Oxobutanoate -> NADH + Succinate + 2 H+  (cytosol)
   Genes: 1739469_._3_._peg_._517

11. Carbon-dioxide:ammonia ligase (ADP-forming,carbamate-phosphorylating) (rxn00113_c), EC 6.3.4.16, 6.3.4.16-
   H2O + 2 ATP + CO2 + NH3 <-> 2 ADP + Phosphate + 3 H+ + Carbamoylphosphate  (cytosol)
   Genes: 1739469_._3_._peg_._312

12. L-Asparagine amidohydrolase (rxn00342_c), EC 3.5.1.1, 3.5.1.38
   H2O + L-Asparagine -> NH3 + L-Aspartate  (cytosol)
   Genes: 1739469_._3_._peg_._1651